One subsystem of filtered-Reactions.tbl (DriesClose/Validation-PaRMMoSaHN), a genome-scale metabolic model of an organism or community that the file does not name: 34 reactions and 6 genes.

- H+ + NADH + (2E)-Dodecenoyl-[acp] → NAD + Dodecanoyl-ACP in the cytosol. Dodecanoyl-[acyl-carrier protein]:malonyl-CoA C-acyltransferase(decarboxylating, oxoacyl- and enoyl-reducing) (EC 1.3.1.9), encoded by KDHFCO_02875 or KDHFCO_09475. KEGG R04724; MetaNetX MNXR109080.
- H+ + Dodecanoyl-ACP + Malonyl-acyl-carrierprotein- → CO2 + 3-oxotetradecanoyl-acp + ACP in the cytosol. dodecanoyl-[acyl-carrier-protein]:malonyl-[acyl-carrier-protein] C-acyltransferase (decarboxylating) (EC 2.3.1.180), encoded by KDHFCO_09245 or KDHFCO_09265 or KDHFCO_09475. KEGG R04726; MetaNetX MNXR109082.
- (R)-3-Hydroxybutanoyl-[acyl-carrier protein] → H2O + But-2-enoyl-[acyl-carrier protein] in the cytosol. (3R)-3-Hydroxybutanoyl-[acyl-carrier-protein] hydro-lyase (EC 4.2.1.59, 4.2.1.58, 4.2.1.60, 4.2.1.61), encoded by KDHFCO_02870 or KDHFCO_09235. KEGG R04428; MetaNetX MNXR94886.
- H+ + NADH + But-2-enoyl-[acyl-carrier protein] → NAD + Butyryl-ACP in the cytosol. Butyryl-[acyl-carrier protein]:malonyl-CoA C-acyltransferase(decarboxylating, oxoacyl- and enoyl-reducing) (EC 1.3.1.9), encoded by KDHFCO_02875 or KDHFCO_09475. KEGG R04429; MetaNetX MNXR108883.
- H+ + Butyryl-ACP + Malonyl-acyl-carrierprotein- → CO2 + 3-Oxohexanoyl-[acp] + ACP in the cytosol. butyryl-[acyl-carrier protein]:malonyl-[acyl-carrier-protein] C-acyltransferase (decarboxylating) (EC 2.3.1.180), encoded by KDHFCO_09245 or KDHFCO_09265 or KDHFCO_09475. KEGG R04952; MetaNetX MNXR109245.
- (R)-3-Hydroxyacyl-[acyl-carrier protein] ⇌ H2O + But-2-enoyl-[acyl-carrier protein] in the cytosol. 3-hydroxyacyl-[acyl-carrier-protein] dehydratase (n-C4:0) (EC 4.2.1.59, 4.2.1.58, 4.2.1.60, 4.2.1.61), encoded by KDHFCO_02870 or KDHFCO_09235.
- D-3-Hydroxyhexanoyl-[acp] ⇌ H2O + (2E)-Hexenoyl-[acp] in the cytosol. (3R)-3-Hydroxybutanoyl-[acyl-carrier-protein] hydro-lyase (EC 4.2.1.59, 4.2.1.58, 4.2.1.60, 4.2.1.61), encoded by KDHFCO_02870 or KDHFCO_09235 or KDHFCO_09475. KEGG R04954; MetaNetX MNXR94887.
- H+ + NADH + (2E)-Hexenoyl-[acp] → NAD + Hexanoyl-ACP in the cytosol. Hexanoyl-[acyl-carrier protein]:malonyl-CoA C-acyltransferase(decarboxylating, oxoacyl- and enoyl-reducing) (EC 1.3.1.9), encoded by KDHFCO_02875 or KDHFCO_09475. KEGG R04955; MetaNetX MNXR109246.
- H+ + Hexanoyl-ACP + Malonyl-acyl-carrierprotein- → CO2 + 3-oxooctanoyl-acp + ACP in the cytosol. hexanoyl-[acyl-carrier protein]:malonyl-[acyl-carrier-protein] C-acyltransferase (decarboxylating) (EC 2.3.1.180), encoded by KDHFCO_09245 or KDHFCO_09265 or KDHFCO_09475. KEGG R04957; MetaNetX MNXR109248.
- R-3-hydroxypalmitoyl-acyl-carrierprotein- ⇌ H2O + (2E)-Hexadecenoyl-[acp] in the cytosol. (3R)-3-Hydroxypalmitoyl-[acyl-carrier-protein] hydro-lyase (EC 4.2.1.59, 4.2.1.58, 4.2.1.60, 4.2.1.61), encoded by KDHFCO_02870 or KDHFCO_09235 or KDHFCO_09475. KEGG R04544; MetaNetX MNXR94881.
- H+ + NADH + (2E)-Hexadecenoyl-[acp] → NAD + hexadecanoyl-acp in the cytosol. Hexadecanoyl-[acyl-carrier protein]:malonyl-CoA C-acyltransferase(decarboxylating, oxoacyl- and enoyl-reducing) (EC 1.3.1.9), encoded by KDHFCO_02875 or KDHFCO_09475. KEGG R04969; MetaNetX MNXR109258.
- H+ + NADH + (2E)-Hexadecenoyl-[acp] → NAD + Palmitoyl-ACP in the cytosol. trans hexadecenoyl-[acp] reductase (EC 1.3.1.9), encoded by KDHFCO_02875.
- (R)-3-Hydroxydecanoyl-[acyl-carrier protein] ⇌ H2O + (2E)-Decenoyl-[acp] in the cytosol. (3R)-3-Hydroxybutanoyl-[acyl-carrier-protein] hydro-lyase (EC 4.2.1.59, 4.2.1.58, 4.2.1.60, 4.2.1.61), encoded by KDHFCO_02870 or KDHFCO_09235 or KDHFCO_09475. KEGG R04535; MetaNetX MNXR94876.
- H+ + NADH + (2E)-Decenoyl-[acp] → NAD + Decanoyl-ACP in the cytosol. Decanoyl-[acyl-carrier protein]:malonyl-CoA C-acyltransferase(decarboxylating, oxoacyl- and enoyl-reducing) (EC 1.3.1.9), encoded by KDHFCO_02875 or KDHFCO_09475. KEGG R04961; MetaNetX MNXR109252.
- H+ + Decanoyl-ACP + Malonyl-acyl-carrierprotein- → CO2 + 3-oxododecanoyl-acp + ACP in the cytosol. Decanoyl-[acyl-carrier protein]:malonyl-[acyl-carrier-protein] C-acyltransferase (decarboxylating) (EC 2.3.1.180), encoded by KDHFCO_09245 or KDHFCO_09265 or KDHFCO_09475. KEGG R04963; MetaNetX MNXR109254.
- (R)-3-Hydroxyoctanoyl-[acyl-carrier protein] → H2O + (2E)-Octenoyl-[acp] in the cytosol. (3R)-3-Hydroxybutanoyl-[acyl-carrier-protein] hydro-lyase (EC 4.2.1.59, 4.2.1.58, 4.2.1.60, 4.2.1.61), encoded by KDHFCO_02870 or KDHFCO_09235 or KDHFCO_09475. KEGG R04537; MetaNetX MNXR94888.
- H+ + NADH + (2E)-Octenoyl-[acp] → NAD + Octanoyl-ACP in the cytosol. Octanoyl-[acyl-carrier protein]:malonyl-CoA C-acyltransferase(decarboxylating, oxoacyl- and enoyl-reducing) (EC 1.3.1.9), encoded by KDHFCO_02875 or KDHFCO_09475. KEGG R04958; MetaNetX MNXR109249.
- H+ + Octanoyl-ACP + Malonyl-acyl-carrierprotein- → CO2 + 3-oxodecanoyl-acp + ACP in the cytosol. Octanoyl-[acyl-carrier protein]:malonyl-[acyl-carrier-protein] C-acyltransferase (decarboxylating) (EC 2.3.1.180), encoded by KDHFCO_09245 or KDHFCO_09265 or KDHFCO_09475. KEGG R04960; MetaNetX MNXR109251.
- HMA ⇌ H2O + (2E)-Tetradecenoyl-[acp] in the cytosol. (3R)-3-Hydroxypalmitoyl-[acyl-carrier-protein] hydro-lyase (EC 4.2.1.59, 4.2.1.58, 4.2.1.60, 4.2.1.61), encoded by KDHFCO_02870 or KDHFCO_09235 or KDHFCO_09475. KEGG R04568; MetaNetX MNXR94879.
- H+ + NADH + (2E)-Tetradecenoyl-[acp] → NAD + Myristoyl-ACP in the cytosol. Tetradecanoyl-[acyl-carrier protein]:malonyl-CoA C-acyltransferase(decarboxylating, oxoacyl- and enoyl-reducing) (EC 1.3.1.9), encoded by KDHFCO_02875 or KDHFCO_09475. KEGG R04966; MetaNetX MNXR109255.
- H+ + Myristoyl-ACP + Malonyl-acyl-carrierprotein- → CO2 + 3-oxohexadecanoyl-acp + ACP in the cytosol. Tetradecanoyl-[acyl-carrier protein]:malonyl-[acyl-carrier-protein] C-acyltransferase (decarboxylating) (EC 2.3.1.180), encoded by KDHFCO_09245 or KDHFCO_09265 or KDHFCO_09475. KEGG R04968; MetaNetX MNXR109257.
- H+ + Malonyl-acyl-carrierprotein- + Acetyl-ACP → CO2 + Acetoacetyl-ACP + ACP in the cytosol. Acyl-[acyl-carrier-protein]:malonyl-[acyl-carrier-protein] C-acyltransferase (decarboxylating) (EC 2.3.1.180), encoded by KDHFCO_09245 or KDHFCO_09265 or KDHFCO_09475. KEGG R04355; MetaNetX MNXR100912.
- H+ + NADH + trans-2,3-Dehydroacyl-[acyl-carrier protein] → NAD + Acyl-[acyl-carrier protein] in the cytosol. acyl-[acyl-carrier-protein]:NAD+ oxidoreductase (EC 1.3.1.9), encoded by KDHFCO_02875. KEGG R01403; MetaNetX MNXR106970.
- R-3-hydroxypalmitoyl-acyl-carrierprotein- ⇌ H2O + 2-Hexadecenoyl-[acyl-carrier protein] in the cytosol. (3R)-3-Hydroxypalmitoyl-[acyl-carrier protein] hydro-lyase (EC 4.2.1.59, 4.2.1.58, 4.2.1.60, 4.2.1.61), encoded by KDHFCO_02870 or KDHFCO_09235.
- H+ + NADH + (2E)-Octadecenoyl-[acp] → NAD + Stearoyl-[acyl-carrier protein] in the cytosol. rxn07579 (EC 1.3.1.9), encoded by KDHFCO_02875. KEGG R07765; MetaNetX MNXR111353.
- (R)-3-hydroxy-cis-dodec-5-enoyl-[acyl-carrier protein] → H2O + trans-3-cis-5-dodecenoyl-[acyl-carrier protein] in the cytosol. 3-hydroxyacyl-[acyl-carrier-protein] dehydratase (n-C12:1) (EC 4.2.1.59, 4.2.1.58, 4.2.1.60, 4.2.1.61), encoded by KDHFCO_02870 or KDHFCO_09235.
- H+ + NADH + trans-3-cis-5-dodecenoyl-[acyl-carrier protein] ⇌ NAD + cis-dodec-5-enoyl-[acyl-carrier protein] in the cytosol. enoyl-[acyl-carrier-protein] reductase (NADH) (n-C12:1) (EC 1.3.1.9), encoded by KDHFCO_02875.
- (R)-3-hydroxy-cis-myristol-7-eoyl-[acyl-carrier protein] → H2O + trans-3-cis-7-myristoleoyl-[acyl-carrier protein] in the cytosol. 3-hydroxyacyl-[acyl-carrier-protein] dehydratase (n-C14:1) (EC 4.2.1.59, 4.2.1.58, 4.2.1.60, 4.2.1.61), encoded by KDHFCO_02870 or KDHFCO_09235.
- H+ + NADH + trans-3-cis-7-myristoleoyl-[acyl-carrier protein] ⇌ NAD + Tetradecenoyl-ACP in the cytosol. enoyl-[acyl-carrier-protein] reductase (NADH) (n-C14:1) (EC 1.3.1.9), encoded by KDHFCO_02875.
- (R)-3-hydroxy-cis-palm-9-eoyl-[acyl-carrier protein] → H2O + trans-3-cis-9-palmitoleoyl-[acyl-carrier protein] in the cytosol. 3-hydroxyacyl-[acyl-carrier-protein] dehydratase (n-C16:1) (EC 4.2.1.59, 4.2.1.58, 4.2.1.60, 4.2.1.61), encoded by KDHFCO_02870 or KDHFCO_09235.
- H+ + NADH + trans-3-cis-9-palmitoleoyl-[acyl-carrier protein] ⇌ NAD + Hexadecenoyl-ACP in the cytosol. enoyl-[acyl-carrier-protein] reductase (NADH) (n-C16:1) (EC 1.3.1.9), encoded by KDHFCO_02875.
- R-3-Hydroxyoctadecanoyl-acyl-carrierprotein- → H2O + trans-octadec-2-enoyl-[acyl-carrier protein] in the cytosol. 3-hydroxyacyl-[acyl-carrier-protein] dehydratase (n-C18:0) (EC 4.2.1.59, 4.2.1.58, 4.2.1.60, 4.2.1.61), encoded by KDHFCO_02870 or KDHFCO_09235. KEGG R07764; MetaNetX MNXR94883.
- (R)-3-hydroxy-cis-vacc-11-enoyl-[acyl-carrier protein] → H2O + trans-3-cis-11-vacceoyl-[acyl-carrier protein] in the cytosol. 3-hydroxyacyl-[acyl-carrier-protein] dehydratase (n-C18:1) (EC 4.2.1.59, 4.2.1.58, 4.2.1.60, 4.2.1.61), encoded by KDHFCO_02870 or KDHFCO_09235.
- H+ + NADH + trans-3-cis-11-vacceoyl-[acyl-carrier protein] ⇌ NAD + Octadecenoyl-ACP in the cytosol. enoyl-[acyl-carrier-protein] reductase (NADH) (n-C18:1) (EC 1.3.1.9), encoded by KDHFCO_02875.

Genes: KDHFCO_02875, KDHFCO_09475, KDHFCO_02870, KDHFCO_09235, KDHFCO_09245, KDHFCO_09265

Subsystem: cis-vaccenate biosynthesis